AGORA2 Helicobacter pylori R056a: Phenylalanine metabolism
Organism: Helicobacter pylori R056a
10 reactions and 12 genes.
Reactions are grouped by the subsystem they have in other AGORA2 strains.

- D-Erythrose 4-phosphate + Water + Phosphoenolpyruvate => 2-Dehydro-3-deoxy-D-arabino-heptonate 7-phosphate + hydrogenphosphate in the cytoplasm. 3-deoxy-D-arabino-heptulosonate 7-phosphate synthetase (EC 4.1.2.15), encoded by unknown gene and OUS_RS04365 and unknown gene. MetaNetX MNXR1486.
- 2-Dehydro-3-deoxy-D-arabino-heptonate 7-phosphate => 3-Dehydroquinate + hydrogenphosphate in the cytoplasm. 3-dehydroquinate synthase (EC 4.2.3.4), encoded by WP_001156140.1 or OUS_RS05095. MetaNetX MNXR1594.
- 3-Dehydroquinate => 3-Dehydroshikimate + Water in the cytoplasm. 3-dehydroquinate dehydratase, irreversible (EC 4.2.1.10), encoded by OUS_RS05695 or WP_000699284.1. MetaNetX MNXR55233.
- 3-Dehydroshikimate + proton + Nicotinamide adenine dinucleotide phosphate - reduced <=> Nicotinamide adenine dinucleotide phosphate + Shikimate in the cytoplasm. shikimate dehydrogenase (EC 1.1.1.25), encoded by OUS_RS09825 or WP_000769680.1. MetaNetX MNXR55917.
- ATP + Shikimate => ADP + proton + Shikimate 5-phosphate in the cytoplasm. shikimate kinase (EC 2.7.1.71), encoded by 1145118.3.427_1.peg. MetaNetX MNXR4842.
- Phosphoenolpyruvate + Shikimate 5-phosphate <=> 5-O-(1-Carboxyvinyl)-3-phosphoshikimate + hydrogenphosphate in the cytoplasm. 3-phosphoshikimate 1-carboxyvinyltransferase (EC 2.5.1.19), encoded by 1145118.3.869_6.peg. MetaNetX MNXR4464.
- 5-O-(1-Carboxyvinyl)-3-phosphoshikimate => chorismate + hydrogenphosphate in the cytoplasm. chorismate synthase (EC 4.2.3.5), encoded by 1145118.3.1064_9.peg. MetaNetX MNXR1160.
- chorismate => Prephenate in the cytoplasm. chorismate mutase (EC 5.4.99.5), encoded by 1145118.3.560_10.peg. MetaNetX MNXR1159.
- L-Arogenate + Oxaloacetate <=> L-aspartate + Prephenate in the cytoplasm. L-arogenate:2-oxoglutarate aminotransferase (EC 2.6.1.57), encoded by 1145118.3.1072_21.peg. MetaNetX MNXR8691.
- 2-Oxoglutarate + L-phenylalanine <=> L-glutamate + keto-phenylpyruvate in the cytoplasm. Phenylalanine Transaminase (EC 2.6.1.1, 2.6.1.42, 2.6.1.5, 2.6.1.57, 2.6.1.58, 2.6.1.9), encoded by 1145118.3.1072_21.peg. Rhea 25155; KEGG R00694; MetaNetX MNXR102631.

Genes: 1145118.3.560_10.peg, 1145118.3.1064_9.peg, OUS_RS04365, WP_001156140.1, OUS_RS05095, OUS_RS05695, WP_000699284.1, 1145118.3.1072_21.peg, 1145118.3.869_6.peg, OUS_RS09825, WP_000769680.1, 1145118.3.427_1.peg